AGORA2 Porphyromonadaceae nov ERR2221374: Thiamine metabolism
Organism: Porphyromonadaceae nov ERR2221374
8 reactions and 6 genes.
Reactions are grouped by the subsystem they have in other AGORA2 strains.

- 5-amino-1-(5-phospho-D-ribosyl)imidazole + H2O → 4-Amino-5-hydroxymethyl-2-methylpyrimidine + glycolaldehyde + 0.5 O2 + phosphate in the cytoplasm. 4-amino-5-hydroxymethyl-2-methylpyrimidine synthetase, encoded by ERR2221374.contigs.RAST.CDS.1851.
- 4-Amino-5-hydroxymethyl-2-methylpyrimidine + ATP → 4-Amino-2-methyl-5-phosphomethylpyrimidine + ADP + H+ in the cytoplasm. hydroxymethylpyrimidine kinase (ATP) (EC 2.7.1.49), encoded by ERR2221374.contigs.RAST.CDS.1854.
- 4-Amino-2-methyl-5-phosphomethylpyrimidine + ATP → 2-Methyl-4-amino-5-hydroxymethylpyrimidine diphosphate + ADP in the cytoplasm. phosphomethylpyrimidine kinase (EC 2.7.4.7), encoded by ERR2221374.contigs.RAST.CDS.1854.
- 2-Methyl-4-amino-5-hydroxymethylpyrimidine diphosphate + 4-Methyl-5-(2-phosphoethyl)-thiazole + H+ → Diphosphate + Thiamin monophosphate in the cytoplasm. thiamine-phosphate diphosphorylase (EC 2.5.1.3), encoded by ERR2221374.contigs.RAST.CDS.1850.
- ATP + Thiamin monophosphate → ADP + Thiamine diphosphate in the cytoplasm. thiamine-phosphate kinase (EC 2.7.4.16), encoded by ERR2221374.contigs.RAST.CDS.2414.
- 5-amino-1-(5-phospho-D-ribosyl)imidazole + H2O + NAD+ → 4-Amino-2-methyl-5-phosphomethylpyrimidine + 2 Formate + 3 H+ + NADH in the cytoplasm. 4-amino-2-methyl-5-phosphomethylpyrimidine synthetase, no gene assigned.
- ATP + L-cysteine + 1-deoxy-D-xylulose 5-phosphate + L-tyrosine → 4-Hydroxy-benzyl alcohol + 4-Methyl-5-(2-phosphoethyl)-thiazole + L-alanine + AMP + CO2 + H2O + H+ + Diphosphate in the cytoplasm. thiazole phosphate synthesis, encoded by unknown genes and ERR2221374.contigs.RAST.CDS.648 and unknown genes.
- ATP + Thiamin → AMP + H+ + Thiamine diphosphate in the cytoplasm. Thiamin Pyrophosphokinase (Ec 2.7.6.2), encoded by ERR2221374.contigs.RAST.CDS.233.